# Riboflavin metabolism - Mycobacterium tuberculosis variant bovis BCG Tokyo 172
KEGG pathway mbt00740
Organism: Mycobacterium tuberculosis variant bovis BCG Tokyo 172 (Prokaryotes > Bacteria > Actinomycetota > Mycobacterium)
Derived from the reference map by orthology, which does not show that the pathway is active here.
Class: Metabolism > Metabolism of cofactors and vitamins

[Riboflavin biosynthesis, plants and bacteria, GTP => riboflavin/FMN/FAD (module M00125, partly present)]
1. GTP => 2,5-Diamino-6-(5-phospho-D-ribosylamino)pyrimidin-4(3H)-one. GTP + 4 H2O <=> Formate + 2,5-Diamino-6-(5-phospho-D-ribosylamino)pyrimidin-4(3H)-one + 2 Orthophosphate (R00425, EC 3.5.4.25). Catalysed by 3,4-dihydroxy 2-butanone 4-phosphate synthase / GTP cyclohydrolase II: ribA2 (JTY_1451), ribA1 (JTY_1963).
2. 2,5-Diamino-6-(5-phospho-D-ribosylamino)pyrimidin-4(3H)-one => 5-Amino-6-(5'-phosphoribosylamino)uracil. 2,5-Diamino-6-(5-phospho-D-ribosylamino)pyrimidin-4(3H)-one + H2O <=> 5-Amino-6-(5'-phosphoribosylamino)uracil + Ammonia (R03459, EC 3.5.4.26). Catalysed by diaminohydroxyphosphoribosylaminopyrimidine deaminase / 5-amino-6-(5-phosphoribosylamino)uracil reductase: ribG (JTY_1445).
3. 5-Amino-6-(5'-phosphoribosylamino)uracil => 5-Amino-6-(5'-phospho-D-ribitylamino)uracil. 5-Amino-6-(5'-phospho-D-ribitylamino)uracil + NADP+ <=> 5-Amino-6-(5'-phosphoribosylamino)uracil + NADPH + H+ (R03458, EC 1.1.1.193). Catalysed by diaminohydroxyphosphoribosylaminopyrimidine deaminase / 5-amino-6-(5-phosphoribosylamino)uracil reductase: ribG.
4. 5-Amino-6-(5'-phospho-D-ribitylamino)uracil => 5-Amino-6-(1-D-ribitylamino)uracil. Reaction R07280. No gene is listed for this step.
5. New starting compound: D-Ribulose 5-phosphate => L-3,4-Dihydroxybutan-2-one 4-phosphate. D-Ribulose 5-phosphate <=> L-3,4-Dihydroxybutan-2-one 4-phosphate + Formate (R07281, EC 4.1.99.12). Catalysed by 3,4-dihydroxy 2-butanone 4-phosphate synthase / GTP cyclohydrolase II: ribA2, ribA1.
6. 5-Amino-6-(1-D-ribitylamino)uracil + L-3,4-Dihydroxybutan-2-one 4-phosphate => 6,7-Dimethyl-8-(D-ribityl)lumazine. 5-Amino-6-(1-D-ribitylamino)uracil + L-3,4-Dihydroxybutan-2-one 4-phosphate <=> 6,7-Dimethyl-8-(D-ribityl)lumazine + 2 H2O + Orthophosphate (R04457, EC 2.5.1.78). Catalysed by 6,7-dimethyl-8-ribityllumazine synthase: ribH (JTY_1452).
7. 6,7-Dimethyl-8-(D-ribityl)lumazine => Riboflavin. 2 6,7-Dimethyl-8-(D-ribityl)lumazine <=> Riboflavin + 5-Amino-6-(1-D-ribitylamino)uracil (R00066, EC 2.5.1.9). Catalysed by riboflavin synthase: ribC (JTY_1448).
8. Riboflavin => FMN. ATP + Riboflavin <=> ADP + FMN (R00549, EC 2.7.1.26). Catalysed by riboflavin kinase / FMN adenylyltransferase: ribF (JTY_2798).
9. FMN => FAD. ATP + FMN <=> Diphosphate + FAD (R00161, EC 2.7.7.2). Catalysed by riboflavin kinase / FMN adenylyltransferase: ribF.

[Further reactions]
  Reduced FMN => Dimethylbenzimidazole. Reduced FMN + Oxygen <=> Dimethylbenzimidazole + D-Erythrose 4-phosphate + H2O (R09083, EC 1.13.11.79). Catalysed by 5,6-dimethylbenzimidazole synthase: JTY_0316.
